Glycine, serine and threonine metabolism in Borreliella mayonii
Subsystem of 1674146.69 (emmamglass/ProbioticsAndWomensHealth), a genome-scale metabolic model of Borreliella mayonii. It holds 3 reactions and 3 genes.
The model file names no subsystems; reactions are grouped by the subsystem or pathway that their identifiers have in BiGG, VMH, KEGG or MetaCyc, so a group may be only a fragment of its pathway.
The model names genes by KEGG entries, such as kci:CKCE_0405. These are probably homologs, not this organism's own genes.

- 4-Phospho-L-aspartate + NADPH + H+ <=> L-Aspartate4-semialdehyde + NADP + Phosphate in the cytosol. Aspartate-Semialdehyde Dehydrogenase (EC 1.2.1.11), encoded by kci:CKCE_0405.
- Creatine + H2O => Urea + Sarcosine in the cytosol. Creatine amidinohydrolase (EC 3.5.3.3), encoded by sagu:CDO87_10985.
- L-Serine + Tetrahydrofolate <=> H2O + Glycine + 5-10-Methylenetetrahydrofolate in the cytosol. 5,10-Methylenetetrahydrofolate:glycine hydroxymethyltransferase (EC 2.1.2.1), encoded by bmay:A7X70_03000.